One subsystem of MegaModel for ASV00125;seqs=240088;samples=1074 from 3 members (ModelSEED/MicrobiomeNotebooks), a genome-scale metabolic model of an organism or community that the file does not name: 3 reactions and 3 genes.
The model file names no subsystems; reactions are grouped by the subsystem or pathway that their identifiers have in BiGG, VMH, KEGG or MetaCyc, so a group may be only a fragment of its pathway.

reaction | equation | compartment | EC | gene rule | PMID
adenylate kinase (Inorganic triphosphate) | triphosphate(5-) + AMP ⇌ ADP + Diphosphate | cytosol | 2.7.4.3 | ASJ35_RS08915 | -
Phosphoribosylaminoimidazole carboxylase | Bicarbonate + 5-amino-1-(5-phospho-D-ribosyl)imidazole + ATP → 5-amino-1-(5-phospho-D-ribosyl)imidazole-4-carboxylate + ADP + H+ + phosphate | cytosol | 4.1.1.21 | unknown gene and ASJ35_RS09445 | -
CTP Synthase (NH3) | UTP + ATP + Ammonium → CTP + ADP + 2 H+ + phosphate | cytosol | 6.3.4.2 | ASJ35_RS08355 | -

Genes: ASJ35_RS08915, ASJ35_RS09445, ASJ35_RS08355

Subsystem: Nucleotide Metabolism